One subsystem of Lactobacillus johnsonii strain 117d (Tjmoutinho/Lactobacillus), a genome-scale metabolic model of Lactobacillus johnsonii: 7 reactions and 4 genes.
The model file names no subsystems; reactions are grouped by the subsystem or pathway that their identifiers have in BiGG, VMH, KEGG or MetaCyc, so a group may be only a fragment of its pathway.

1. N6-Acetyl-LL-2,6-diaminoheptanedioate amidohydrolase, EC 3.5.1.47
   H2O + N-acetyl-LL-2,6-diaminopimelate <=> Acetate + LL-2,6-Diaminopimelate  (cytosol)
   Genes: 33959_._334_._peg_._1099

2. LL-2,6-Diaminoheptanedioate 2-epimerase, EC 5.1.1.7
   LL-2,6-Diaminopimelate <=> meso-2,6-Diaminopimelate  (cytosol)
   Genes: 33959_._334_._peg_._1103

3. meso-2,6-diaminoheptanedioate carboxy-lyase (L-lysine-forming), EC 4.1.1.20
   H+ + meso-2,6-Diaminopimelate => CO2 + L-Lysine  (cytosol)
   Genes: 33959_._334_._peg_._1101

4. UDP-N-acetylmuramoyl-L-alanyl-D-glutamate:(L)-meso-2,6-diaminoheptanedioate gamma-ligase (ADP-forming), EC 6.3.2.13
   ATP + meso-2,6-Diaminopimelate + UDP-N-acetylmuramoyl-L-alanyl-D-glutamate => ADP + Phosphate + H+ + UDP-N-acetylmuramoyl-L-alanyl-D-gamma-glutamyl-meso-2-6-diaminopimelate  (cytosol)

5. UDP-N-acetylmuramoyl-L-alanyl-D-glutamyl-meso-2,6-diaminoheptanedioate:D-alanyl-D-alanine ligase(ADP-forming), EC 6.3.2.10, 6.3.2.15
   ATP + Ala-Ala + UDP-N-acetylmuramoyl-L-alanyl-D-gamma-glutamyl-meso-2-6-diaminopimelate => ADP + Phosphate + H+ + UDP-N-acetylmuramoyl-L-alanyl-D-glutamyl-6-carboxy-L-lysyl-D-alanyl- D-alanine  (cytosol)

6. rxn03012, EC 3.5.99.-
   L-2-Amino-6-oxopimelate => H2O + H+ + tetrahydrodipicolinate  (cytosol)

7. Acetyl-CoA:L-2,3,4,5-tetrahydrodipicolinate N2-acetyltransferase, EC 2.3.1.89
   H2O + Acetyl-CoA + tetrahydrodipicolinate <=> CoA + L-2-Acetamido-6-oxopimelate  (cytosol)
   Genes: 33959_._334_._peg_._1100

Subsystem: Lysine biosynthesis